Fatty acid biosynthesis in Erwinia amylovora CFBP1430
Subsystem of Erwinia_amylovora_CFBP1430_SEED_model (roschlec/phdproject), a genome-scale metabolic model of Erwinia amylovora CFBP1430. It holds 20 reactions and 27 genes.
The model file names no subsystems; reactions are grouped by the subsystem or pathway that their identifiers have in BiGG, VMH, KEGG or MetaCyc, so a group may be only a fragment of its pathway.

reaction | equation | compartment | EC | gene rule | PMID
Acyl carrier protein acetyltransferase | CoA + H+ + hexadecanoyl-acp ⇌ Palmitoyl-CoA + ACP | cytosol_0 | - | fig|665029.12.peg.452 or fig|665029.12.peg.4205 or fig|665029.12.peg.1461 or fig|665029.12.peg.4201 or fig|665029.12.peg.5215 or fig|665029.12.peg.4206 or fig|665029.12.peg.447 or fig|665029.12.peg.448 or fig|665029.12.peg.451 or fig|665029.12.peg.4202 | -
Malonyl CoA acyl carrier protein S malonyltransferase | H+ + Malonyl-CoA + ACP ⇌ CoA + Malonyl-acyl-carrierprotein- | cytosol_0 | 2.3.1.39, 2.3.1.85, 2.3.1.86 | fig|665029.12.peg.451 or fig|665029.12.peg.4202 or fig|665029.12.peg.5215 or fig|665029.12.peg.1461 or fig|665029.12.peg.4201 or fig|665029.12.peg.447 or fig|665029.12.peg.448 or fig|665029.12.peg.4206 or fig|665029.12.peg.452 or fig|665029.12.peg.4205 | -
butyryl acyl carrier protein malonyl acyl carrier protein C acyltransferase decarboxylating | Butyryl-ACP + Malonyl-acyl-carrierprotein- → CO2 + 3-Oxohexanoyl-[acp] + ACP | cytosol_0 | 2.3.1.179, 2.3.1.180, 2.3.1.41 | ((fig|665029.12.peg.1465 or fig|665029.12.peg.5219) and (fig|665029.12.peg.5214 or fig|665029.12.peg.1460)) or (fig|665029.12.peg.2411 or fig|665029.12.peg.6165) | -
(3R)-3-Hydroxyhexanoyl-[acyl-carrier-protein]:NADP+ oxidoreductase | NADP + D-3-Hydroxyhexanoyl-[acp] ⇌ NADPH + 3-Oxohexanoyl-[acp] | cytosol_0 | 1.1.1.100, 2.3.1.85, 2.3.1.86 | fig|665029.12.peg.5216 or fig|665029.12.peg.5587 or fig|665029.12.peg.6576 or fig|665029.12.peg.1833 or fig|665029.12.peg.2822 or fig|665029.12.peg.1462 | -
fatty-acyl-ACP hydrolase | H2O + Octanoyl-ACP ⇌ H+ + octanoate + ACP | cytosol_0 | 3.1.2.-, 3.1.2.14 | fig|665029.12.peg.6029 or fig|665029.12.peg.2275 | -
acetyl-CoA:[acyl-carrier-protein] S-acetyltransferase | Acetyl-CoA + ACP ⇌ CoA + Acetyl-ACP | cytosol_0 | 2.3.1.179, 2.3.1.180, 2.3.1.38 | (fig|665029.12.peg.1460 or fig|665029.12.peg.5214) and (fig|665029.12.peg.1465 or fig|665029.12.peg.5219) | -
Acyl acyl carrier protein malonyl acyl carrier protein C acyltransferase decarboxylating | Malonyl-acyl-carrierprotein- + Acetyl-ACP → CO2 + Acetoacetyl-ACP + ACP | cytosol_0 | 2.3.1.179, 2.3.1.180, 2.3.1.41 | ((fig|665029.12.peg.5219 or fig|665029.12.peg.1465) and (fig|665029.12.peg.5214 or fig|665029.12.peg.1460)) or (fig|665029.12.peg.6165 or fig|665029.12.peg.2411) | -
(3R)-3-Hydroxybutanoyl-[acyl-carrier protein]:NADP+ oxidoreductase | NADP + (R)-3-Hydroxybutanoyl-[acyl-carrier protein] ⇌ NADPH + Acetoacetyl-ACP | cytosol_0 | 1.1.1.100, 2.3.1.85, 2.3.1.86 | fig|665029.12.peg.5216 or fig|665029.12.peg.5587 or fig|665029.12.peg.6576 or fig|665029.12.peg.1833 or fig|665029.12.peg.2822 or fig|665029.12.peg.1462 | -
fatty-acyl-ACP hydrolase | H2O + Decanoyl-ACP ⇌ H+ + Decanoate + ACP | cytosol_0 | 3.1.2.-, 3.1.2.14 | fig|665029.12.peg.6029 or fig|665029.12.peg.2275 | -
hexanoyl acyl carrier protein malonyl acyl carrier protein C acyltransferase decarboxylating | H+ + Hexanoyl-ACP + Malonyl-acyl-carrierprotein- → CO2 + 3-oxooctanoyl-acp + ACP | cytosol_0 | 2.3.1.179, 2.3.1.180, 2.3.1.41 | ((fig|665029.12.peg.1465 or fig|665029.12.peg.5219) and (fig|665029.12.peg.5214 or fig|665029.12.peg.1460)) or (fig|665029.12.peg.6165 or fig|665029.12.peg.2411) | -
(3R)-3-Hydroxyoctanoyl-[acyl-carrier-protein]:NADP+ oxidoreductase | NADP + (R)-3-Hydroxyoctanoyl-[acyl-carrier protein] ⇌ NADPH + H+ + 3-oxooctanoyl-acp | cytosol_0 | 1.1.1.100, 2.3.1.85, 2.3.1.86 | fig|665029.12.peg.5216 or fig|665029.12.peg.6576 or fig|665029.12.peg.5587 or fig|665029.12.peg.2822 or fig|665029.12.peg.1833 or fig|665029.12.peg.1462 | -
Decanoyl acyl carrier protein malonyl acyl carrier protein C acyltransferase decarboxylating | Decanoyl-ACP + Malonyl-acyl-carrierprotein- → CO2 + 3-oxododecanoyl-acp + ACP | cytosol_0 | 2.3.1.179, 2.3.1.180, 2.3.1.41 | ((fig|665029.12.peg.5219 or fig|665029.12.peg.1465) and (fig|665029.12.peg.1460 or fig|665029.12.peg.5214)) or (fig|665029.12.peg.6165 or fig|665029.12.peg.2411) | -
(3R)-3-Hydroxydodecanoyl-[acyl-carrier-protein]:NADP+ oxidoreductase | NADP + D-3-Hydroxydodecanoyl-[acp] ⇌ NADPH + 3-oxododecanoyl-acp | cytosol_0 | 1.1.1.100, 2.3.1.85, 2.3.1.86 | fig|665029.12.peg.5216 or fig|665029.12.peg.1462 or fig|665029.12.peg.2822 or fig|665029.12.peg.1833 or fig|665029.12.peg.5587 or fig|665029.12.peg.6576 | -
dodecanoyl acyl carrier protein malonyl acyl carrier protein C acyltransferase decarboxylating | Dodecanoyl-ACP + Malonyl-acyl-carrierprotein- → CO2 + 3-oxotetradecanoyl-acp + ACP | cytosol_0 | 2.3.1.179, 2.3.1.180, 2.3.1.41 | ((fig|665029.12.peg.1460 or fig|665029.12.peg.5214) and (fig|665029.12.peg.5219 or fig|665029.12.peg.1465)) or (fig|665029.12.peg.2411 or fig|665029.12.peg.6165) | -
3R 3 Hydroxytetradecanoyl acyl carrier protein NADP oxidoreductase | NADP + HMA ⇌ NADPH + 3-oxotetradecanoyl-acp | cytosol_0 | 1.1.1.100, 2.3.1.85, 2.3.1.86 | fig|665029.12.peg.6576 or fig|665029.12.peg.5587 or fig|665029.12.peg.2822 or fig|665029.12.peg.1833 or fig|665029.12.peg.1462 or fig|665029.12.peg.5216 | -
Tetradecanoyl acyl carrier protein malonyl acyl carrier protein C acyltransferase decarboxylating | Myristoyl-ACP + Malonyl-acyl-carrierprotein- → CO2 + 3-oxohexadecanoyl-acp + ACP | cytosol_0 | 2.3.1.179, 2.3.1.180, 2.3.1.41 | ((fig|665029.12.peg.5219 or fig|665029.12.peg.1465) and (fig|665029.12.peg.1460 or fig|665029.12.peg.5214)) or (fig|665029.12.peg.6165 or fig|665029.12.peg.2411) | -
(3R)-3-Hydroxypalmitoyl-[acyl-carrier-protein]:NADP+ oxidoreductase | NADP + R-3-hydroxypalmitoyl-acyl-carrierprotein- ⇌ NADPH + 3-oxohexadecanoyl-acp | cytosol_0 | 1.1.1.100, 2.3.1.85, 2.3.1.86 | fig|665029.12.peg.2822 or fig|665029.12.peg.1462 or fig|665029.12.peg.1833 or fig|665029.12.peg.5587 or fig|665029.12.peg.6576 or fig|665029.12.peg.5216 | -
Octanoyl acyl carrier protein malonyl acyl carrier protein C acyltransferase decarboxylating | Octanoyl-ACP + Malonyl-acyl-carrierprotein- → CO2 + 3-oxodecanoyl-acp + ACP | cytosol_0 | 2.3.1.179, 2.3.1.180, 2.3.1.41 | ((fig|665029.12.peg.5214 or fig|665029.12.peg.1460) and (fig|665029.12.peg.1465 or fig|665029.12.peg.5219)) or (fig|665029.12.peg.2411 or fig|665029.12.peg.6165) | -
(3R)-3-Hydroxydecanoyl-[acyl-carrier-protein]:NADP+ oxidoreductase | NADP + (R)-3-Hydroxydecanoyl-[acyl-carrier protein] ⇌ NADPH + H+ + 3-oxodecanoyl-acp | cytosol_0 | 1.1.1.100, 2.3.1.85, 2.3.1.86 | fig|665029.12.peg.1462 or fig|665029.12.peg.2822 or fig|665029.12.peg.1833 or fig|665029.12.peg.6576 or fig|665029.12.peg.5587 or fig|665029.12.peg.5216 | -
Palmitate:CoA ligase (AMP-forming) | ATP + CoA + Palmitate → PPi + AMP + H+ + Palmitoyl-CoA | cytosol_0 | 6.2.1.3 | fig|665029.12.peg.2816 or fig|665029.12.peg.1988 or fig|665029.12.peg.5742 | -

Genes: fig|665029.12.peg.1465, fig|665029.12.peg.5219, fig|665029.12.peg.5214, fig|665029.12.peg.1460, fig|665029.12.peg.2411, fig|665029.12.peg.6165, fig|665029.12.peg.452, fig|665029.12.peg.4205, fig|665029.12.peg.1461, fig|665029.12.peg.4201, fig|665029.12.peg.5215, fig|665029.12.peg.4206, fig|665029.12.peg.447, fig|665029.12.peg.448, fig|665029.12.peg.451, fig|665029.12.peg.4202, fig|665029.12.peg.2822, fig|665029.12.peg.1462, fig|665029.12.peg.1833, fig|665029.12.peg.5587, fig|665029.12.peg.6576, fig|665029.12.peg.5216, fig|665029.12.peg.6029, fig|665029.12.peg.2275, fig|665029.12.peg.2816, fig|665029.12.peg.1988, fig|665029.12.peg.5742